Aminoacyl-tRNA biosynthesis in Dialister sp. CAG:486 (metagenomic species pangenome msp_0426)
Subsystem of Gut microbiome atlas model msp_0426, a genome-scale metabolic model of Dialister sp. CAG:486 (metagenomic species pangenome msp_0426). It holds 18 reactions.
The model file names no subsystems; reactions are grouped by the subsystem or pathway that their identifiers have in BiGG, VMH, KEGG or MetaCyc, so a group may be only a fragment of its pathway.

1. L-Tyrosine:tRNA(Tyr) ligase (AMP-forming) (rxn06280), EC 6.1.1.1
   ATP + H+ + L-Tyrosine + tRNA(Tyr) => PPi + AMP + L-Tyrosyl-tRNA(Tyr)  (cytosol)

2. L-Alanine:tRNA(Ala) ligase (AMP-forming) (rxn06300), EC 6.1.1.7
   ATP + L-Alanine + H+ + tRNA(Ala) => PPi + AMP + L-Alanyl-tRNA  (cytosol)

3. L-Arginine:tRNA(Arg) ligase (AMP-forming) (rxn06432), EC 6.1.1.19
   ATP + L-Arginine + H+ + tRNA(Arg) => PPi + AMP + L-Arginyl-tRNA  (cytosol)

4. L-Asparagine:tRNA(Asn) ligase (AMP-forming) (rxn06434), EC 6.1.1.22
   ATP + H+ + L-Asparagine + tRNA(Asn) => PPi + AMP + Asn-tRNA(Asn)  (cytosol)

5. L-Cysteine:tRNA(Cys) ligase (AMP-forming) (rxn06435), EC 6.1.1.16
   ATP + H+ + L-Cysteine + tRNA(Cys) => PPi + AMP + L-Cysteinyl-tRNA(Cys)  (cytosol)

6. L-Glutamine:tRNA(Gln) ligase (AMP-forming) (rxn06437), EC 6.1.1.18
   ATP + L-Glutamine + H+ + tRNA(Gln) => PPi + AMP + Gln-tRNA(Gln)  (cytosol)

7. Glycine:tRNA(Gly) ligase (AMP-forming) (rxn06438), EC 6.1.1.14
   ATP + Glycine + H+ + tRNA(Gly) => PPi + AMP + Glycyl-tRNA(Gly)  (cytosol)

8. L-Histidine:tRNA(His) ligase (AMP-forming) (rxn06439), EC 6.1.1.21
   ATP + H+ + L-Histidine + tRNA(His) => PPi + AMP + L-Histidyl-tRNA(His)  (cytosol)

9. L-Isoleucine:tRNA(Ile) ligase (AMP-forming) (rxn06440), EC 6.1.1.5
   ATP + H+ + L-Isoleucine + tRNA(Ile) => PPi + AMP + L-Isoleucyl-tRNA(Ile)  (cytosol)

10. L-Leucine:tRNA(Leu) ligase (AMP-forming) (rxn06441), EC 6.1.1.4
   ATP + H+ + L-Leucine + tRNA(Leu) => PPi + AMP + L-Leucyl-tRNA  (cytosol)

11. L-Methionine:tRNAMet ligase (AMP-forming) (rxn06443), EC 6.1.1.10
   ATP + L-Methionine + H+ + tRNA(Met) => PPi + AMP + L-Methionyl-tRNA  (cytosol)

12. L-Phenylalanine:tRNA(Ala) ligase (AMP-forming) (rxn06444), EC 6.1.1.20
   ATP + L-Phenylalanine + H+ + tRNA(Phe) => PPi + AMP + L-Phenylalanyl-tRNA(Phe)  (cytosol)

13. L-Proline:tRNA(Pro) ligase (AMP-forming) (rxn06445), EC 6.1.1.15
   ATP + H+ + L-Proline + tRNA(Pro) => PPi + AMP + L-Prolyl-tRNA(Pro)  (cytosol)

14. L-Serine:tRNA(Ser) ligase (AMP-forming) (rxn06446), EC 6.1.1.11
   ATP + L-Serine + tRNA(Ser) => PPi + AMP + L-Seryl-tRNA(Ser)  (cytosol)

15. L-Threonine:tRNA(Thr) ligase (AMP-forming) (rxn06447), EC 6.1.1.3
   ATP + L-Threonine + tRNA(Thr) => PPi + AMP + L-Threonyl-tRNA(Thr)  (cytosol)

16. L-Tryptophan -tRNA(Trp) ligase (AMP-forming) (rxn06448), EC 6.1.1.2
   ATP + L-Tryptophan + H+ + tRNA(Trp) => PPi + AMP + L-Tryptophanyl-tRNA(Trp)  (cytosol)

17. L-Valine:tRNAVal ligase (AMP-forming) (rxn06449), EC 6.1.1.9
   ATP + H+ + L-Valine + tRNA(Val) => PPi + AMP + L-Valyl-tRNA(Val)  (cytosol)

18. L-Aspartate:tRNA(Asp) ligase (AMP-forming) (rxn06936), EC 6.1.1.12, 6.1.1.23
   ATP + L-Aspartate + H+ + tRNA(Asp) => PPi + AMP + L-Aspartyl-tRNA(Asp)  (cytosol)